One subsystem of 1295140.4 (emmamglass/PATHGENN), a genome-scale metabolic model of Haemophilus influenzae CGSHiCZ412602: 5 reactions and 7 genes.
The model file names no subsystems; reactions are grouped by the subsystem or pathway that their identifiers have in BiGG, VMH, KEGG or MetaCyc, so a group may be only a fragment of its pathway.
Gene identifiers with a prefix, such as hiq:CGSHiGG_09335, appear to be sequence matches in KEGG and can belong to other species.

1. Udpmurac(Oyl-L-Ala-D-Gamma-Glu-L-Lys-D-Ala-D-Ala):Undecaprenyl-Phosphate Phospho-N-Acetylmuramoyl-Pentapeptide-Transferase, EC 2.7.8.13
   Undecaprenylphosphate + UDPMurAc(oyl-L-Ala-D-gamma-Glu-L-Lys-D-Ala-D-Ala) ⇌ MurAc(oyl-L-Ala-D-gamma-Glu-L-Lys-D-Ala-D-Ala)-diphospho- undecaprenol + UMP  (cytosol)
   Genes: hiq:CGSHiGG_09335

2. Udp-N-Acetylmuramoyl-L-Alanyl-Gamma-D-Glutamyl-Meso-2,6-Diaminopimeloyl-D-Alanyl-D-Alanine:Undecaprenyl-Phosphate Phospho-N-Acetylmuramoyl-Pentapeptide-Transferase, EC 2.7.8.13
   UDP-N-acetylmuramoyl-L-alanyl-D-glutamyl-6-carboxy-L-lysyl-D-alanyl- D-alanine + Undecaprenylphosphate ⇌ UMP + Undecaprenyl-diphospho-N-acetylmuramoyl-L-alanyl-D-glutamyl-meso-2-6-diaminopimeloyl-D-alanyl-D-alanine  (cytosol)
   Genes: hiq:CGSHiGG_09335

3. Udp-N-Acetyl-D-Glucosamine:Undecaprenyl-Diphospho-N-Acetylmuramoyl-L-Alanyl-Gamma-D-Glutamyl-Meso-2,6-Diaminopimeloyl-D-Alanyl-D-Alanine 4-Beta-N-Acetylglucosaminlytransferase, EC 2.4.1.227
   Undecaprenyl-diphospho-N-acetylmuramoyl-L-alanyl-D-glutamyl-meso-2-6-diaminopimeloyl-D-alanyl-D-alanine + UDP-N-acetylglucosamine ⇌ Undecaprenyl-diphospho-N-acetylmuramoyl--N-acetylglucosamine-L-ala-D-glu-meso-2-6-diaminopimeloyl-D-ala-D-ala + UDP  (cytosol)
   Genes: lxy:O159_16300 or hia:H733_1318

4. Udp-N-Acetyl-D-Glucosamine:N-Acetyl-Alpha-D-Muramyl(Oyl-L-Ala-Gamma-D-Glu-L-Lys-D-Ala-D-Ala)-Diphosphoundecaprenol 4-Beta-N-Acetylglucosaminlytransferase, EC 2.4.1.227
   MurAc(oyl-L-Ala-D-gamma-Glu-L-Lys-D-Ala-D-Ala)-diphospho- undecaprenol + UDP-N-acetylglucosamine ⇌ Undecaprenyl-diphospho-N-acetylmuramoyl-(N-acetylglucosamine)-L-alanyl-gamma-D-glutamyl-L-lysyl-D-alanyl-D-alanine + UDP  (cytosol)
   Genes: lxy:O159_16300 or hia:H733_1318

5. Udp-N-Acetylmuramoyl-L-Alanyl-D-Glutamyl-L-Lysine:Alanyl-D-Alanine Ligase (Adp-Forming), EC 6.3.2.10
   UDP-N-acetylmuramoyl-L-alanyl-D-glutamyl-L-lysine + ATP + Ala-Ala ⇌ UDP-N-acetylmuramoyl-L-alanyl-D-glutamyl-L-lysyl-D-alanyl-D-alanine + ADP + Phosphate + H+  (cytosol)
   Genes: hmo:HM1_1592 or hia:H733_1322 or halk:CUU95_12670 or thu:AC731_011185

Subsystem: Peptidoglycan biosynthesis